One subsystem of SRR9220004.asm1 (Gibbons-Lab/2021_microbiome_course_data), a genome-scale metabolic model of an organism or community that the file does not name: 5 reactions and 3 genes.
The model file names no subsystems; reactions are grouped by the subsystem or pathway that their identifiers have in BiGG, VMH, KEGG or MetaCyc, so a group may be only a fragment of its pathway.

reaction | equation | compartment | EC | gene rule | PMID
Dehydroglycine Hydratase | Dehydroglycine + H2O + H+ -> Glyoxylate + Ammonium | cytosol | - | none (spontaneous) | -
Glyoxalate carboligase | 2 Glyoxylate + H+ -> 2-Hydroxy-3-oxopropanoate + CO2 | cytosol | 4.1.1.47 | k141_29_69 | -
Glycolate dehydrogenase (NAD) | Glyoxylate + H+ + NADH -> Glycolate + NAD+ | cytosol | 1.1.1.26, 1.1.1.29, 1.1.1.79 | k141_18_25 | -
Glycolate dehydrogenase (NADP) | Glyoxylate + H+ + NADPH -> Glycolate + NADP+ | cytosol | 1.1.1.79 | k141_18_25 | -
Glycerate kinase | ATP + (R)-Glycerate -> 3-Phospho-D-glycerate + ADP + H+ | cytosol | 2.7.1.31 | k141_15_35 | -

Subsystem: Glyoxylate Metabolism